# Cardiolipin Biosynthesis CL(a-13:0/a-17:0/i-17:0/i-17:0)[rac] (SMP0418931)

Organism: Mus musculus
Category: Metabolite Pathway / Metabolic

## Description
Cardiolipin (CL) is an important component of the inner mitochondrial membrane where it constitutes about 20% of the total lipid composition. It is essential for the optimal function of numerous enzymes that are involved in mitochondrial energy metabolism (Wikipedia). Cardiolipin biosynthesis occurs mainly in the mitochondria, but there also exists an alternative synthesis route for CDP-diacylglycerol that takes place in the endoplasmic reticulum. This second route may supplement this pathway. All membrane-localized enzymes are coloured dark green in the image. First, dihydroxyacetone phosphate (or glycerone phosphate) from glycolysis is used by the cytosolic enzyme glycerol-3-phosphate dehydrogenase [NAD(+)] to synthesize sn-glycerol 3-phosphate. Second, the mitochondrial outer membrane enzyme glycerol-3-phosphate acyltransferase esterifies an acyl-group to the sn-1 position of sn-glycerol 3-phosphate to form 1-acyl-sn-glycerol 3-phosphate (lysophosphatidic acid or LPA). Third, the enzyme 1-acyl-sn-glycerol-3-phosphate acyltransferase converts LPA into phosphatidic acid (PA or 1,2-diacyl-sn-glycerol 3-phosphate) by esterifying an acyl-group to the sn-2 position of the glycerol backbone. PA is then transferred to the inner mitochondrial membrane to continue cardiolipin synthesis. Fourth, magnesium-dependent phosphatidate cytidylyltransferase catalyzes the conversion of PA into CDP-diacylglycerol. Fifth, CDP-diacylglycerol--glycerol-3-phosphate 3-phosphatidyltransferase synthesizes phosphatidylglycerophosphate (PGP). Sixth, phosphatidylglycerophosphatase and protein-tyrosine phosphatase dephosphorylates PGP to form phosphatidylglycerol (PG). Last, cardiolipin synthase catalyzes the synthesis of cardiolipin by transferring a phosphatidyl group from a second CDP-diacylglycerol to PG. It requires a divalent metal cation cofactor.

## Reactions among these elements
1. Dihydroxyacetone phosphate + NADH => Glycerol 3-phosphate + NAD; catalyst: Glycerol-3-phosphate dehydrogenase [NAD(+)], cytoplasmic (Gpd1)
2. Anteisotridecanoyl-CoA + Glycerol 3-phosphate => Coenzyme A + LysoPA(a-13:0/0:0); catalyst: Glycerol-3-phosphate acyltransferase
3. LysoPA(a-13:0/0:0) + Anteisoheptadecanoyl-CoA => PA(a-13:0/a-17:0) + Coenzyme A; catalyst: 1-Acyl-sn-glycerol-3-phosphate acyltransferase epsilon
4. Cytidine triphosphate + PA(a-13:0/a-17:0) => Pyrophosphate + CDP-DG(a-13:0/a-17:0); catalyst: Phosphatidate cytidylyltransferase 2
5. CDP-DG(a-13:0/a-17:0) + Glycerol 3-phosphate => PGP(a-13:0/a-17:0) + Cytidine monophosphate; catalyst: CDP-diacylglycerol--glycerol-3-phosphate 3-phosphatidyltransferase, mitochondrial

## Proteins
Glycerol-3-phosphate dehydrogenase [NAD(+)], cytoplasmic (Gpd1, P13707); Glycerol-3-phosphate dehydrogenase [NAD(+)], cytoplasmic (Gpd1, Q5DTS5); 1-Acyl-sn-glycerol-3-phosphate acyltransferase epsilon (Agpat5, Q9D1E8); 1-acyl-sn-glycerol-3-phosphate acyltransferase epsilon (Agpat5, Q8CGN6); Phosphatidate cytidylyltransferase 2 (Cds2, Q99L43); Phosphatidate cytidylyltransferase 2 (Cds2, Q6NSU1); CDP-diacylglycerol--glycerol-3-phosphate 3-phosphatidyltransferase, mitochondrial (Pgs1, Q8BHF7); CDP-diacylglycerol--glycerol-3-phosphate 3-phosphatidyltransferase, mitochondrial (Pgs1, Q8R4R7); Phosphatidylglycerophosphatase and protein-tyrosine phosphatase 1 (Ptpmt1, Q66GT5); Phosphatidylglycerophosphatase and protein-tyrosine phosphatase 1 (Ptpmt1, Q9D622); Glycerol-3-phosphate acyltransferase; Cardiolipin synthase

## Genes in the diagram
Gpam, Crls1

## Metabolites
Anteisoheptadecanoyl-CoA; Anteisotridecanoyl-CoA; CDP-DG(a-13:0/a-17:0); CDP-DG(i-17:0/i-17:0); Coenzyme A; Cytidine monophosphate; Cytidine triphosphate; Dihydroxyacetone phosphate; Glycerol 3-phosphate; Hydrogen Ion; LysoPA(a-13:0/0:0); NAD; NADH; PA(a-13:0/a-17:0); PG(16:0/16:0); PGP(a-13:0/a-17:0); Phosphate; Pyrophosphate; Water

## References
PMID 3027100, PMID 3755721, PMID 3015943, PMID 1721057, PMID 16682971, PMID 16141072